A KEGG organism pathway
Organism: Wolbachia endosymbiont of Diaphorina citri (Prokaryotes > Bacteria > Alphaproteobacteria > Wolbachia)
The steps and any description are KEGG's general ones. This genome's genes are matched to them by orthology.
Only part of this genome's gene assignments is listed here.

Interactions and regulation (reference wiring, genes placed by orthology)
* Key: -> activation, -| inhibition, => induced expression, =| repressed expression, --- binding, -+- dissociation, ..> indirect effect, -/- lost interaction, ... state change.
* Orthophosphate is linked to pstC (relation type not given)
* Fe3+ is linked to FK497_03545 [afuB] (relation type not given)
* Heme is linked to ccmA (relation type not given)
* Phospholipid is linked to the complex of FK497_02300 [mlaF] + FK497_03275 [mlaC] + mlaD (relation type not given)

Genes
* FK497_03545: iron ABC transporter permease [K02011]
* pstC (FK497_01665): phosphate transport system permease protein [K02037]
* FK497_02300: ATP-binding cassette domain-containing protein [K02065]
* mlaD (FK497_02645): phospholipid/cholesterol/gamma-HCH transport system substrate-binding protein [K02067]
* ccmA (FK497_01325): heme exporter protein A [K02193; EC 7.6.2.5]
* FK497_03275: ABC transporter substrate-binding protein [K07323]

The pathway described above: ABC transporters - Wolbachia endosymbiont of Diaphorina citri
KEGG pathway wenc02010
Class: Environmental Information Processing > Membrane transport
